Pathway: Biosynthesis of secondary metabolites - Luteitalea sp. TBR-22 (part 2 of 3)
KEGG pathway lub01110
Organism: Luteitalea sp. TBR-22 (Prokaryotes > Bacteria > Acidobacteriota > Luteitalea)
The steps and any description are KEGG's general ones. This genome's genes are matched to them by orthology.

## Shikimate pathway, phosphoenolpyruvate + erythrose-4P => chorismate (module M00022, partly present)
Step 6: Shikimate 3-phosphate <=> 5-O-(1-Carboxyvinyl)-3-phosphoshikimate. Phosphoenolpyruvate + Shikimate 3-phosphate <=> Orthophosphate + 5-O-(1-Carboxyvinyl)-3-phosphoshikimate (R03460, EC 2.5.1.19). Catalysed by 3-phosphoshikimate 1-carboxyvinyltransferase: aroA_1 (TBR22_A08730), aroA_2 (TBR22_A24890).
Step 7: 5-O-(1-Carboxyvinyl)-3-phosphoshikimate <=> Chorismate. 5-O-(1-Carboxyvinyl)-3-phosphoshikimate <=> Chorismate + Orthophosphate (R01714, EC 4.2.3.5). Catalysed by chorismate synthase: aroC (TBR22_A28490).

## Ornithine-ammonia cycle (module M00978, partly present)
Step 1: Ammonia <=> L-Glutamine. ATP + L-Glutamate + Ammonia <=> ADP + Orthophosphate + L-Glutamine (R00253, EC 6.3.1.2). Catalysed by glutamine synthetase: glnN (TBR22_A26610), TBR22_A52350.
Step 2: L-Glutamine <=> Carbamoyl phosphate. 2 ATP + L-Glutamine + HCO3- + H2O <=> 2 ADP + Orthophosphate + L-Glutamate + Carbamoyl phosphate (R00575, EC 6.3.5.5). Catalysed by carbamoyl-phosphate synthase large subunit: TBR22_A27230, TBR22_A32990; carbamoyl-phosphate synthase small subunit: carA (TBR22_A33000).
Step 3: Carbamoyl phosphate <=> L-Citrulline. Carbamoyl phosphate + L-Ornithine <=> Orthophosphate + L-Citrulline (R01398, EC 2.1.3.3). Catalysed by ornithine carbamoyltransferase: arcB_1 (TBR22_A07890).
Step 4: L-Citrulline <=> N-(L-Arginino)succinate. ATP + L-Citrulline + L-Aspartate <=> AMP + Diphosphate + N-(L-Arginino)succinate (R01954, EC 6.3.4.5). Catalysed by argininosuccinate synthase: argG_1 (TBR22_A07960), argG_2 (TBR22_A43700).
Step 5: N-(L-Arginino)succinate <=> L-Arginine. N-(L-Arginino)succinate <=> Fumarate + L-Arginine (R01086, EC 4.3.2.1). Catalysed by argininosuccinate lyase: argH2 (TBR22_A04410), argH (TBR22_A07970).
Step 6: L-Arginine <=> CO2 + Ammonia. Reaction R13308. No gene is listed for this step.

## Glyoxylate cycle (module M00012, partly present)
Step 1: Acetyl-CoA + Oxaloacetate <=> Citrate. Citrate + CoA <=> Acetyl-CoA + H2O + Oxaloacetate (R00351, EC 2.3.3.1, 2.3.3.5). Catalysed by citrate synthase: gltA (TBR22_A21320), citZ (TBR22_A48510).
Step 2: Citrate <=> cis-Aconitate. Citrate <=> cis-Aconitate + H2O (R01325, EC 4.2.1.3). Catalysed by aconitate hydratase: TBR22_A35510.
Step 3: cis-Aconitate <=> Isocitrate. Isocitrate <=> cis-Aconitate + H2O (R01900, EC 4.2.1.3). Catalysed by aconitate hydratase: TBR22_A35510.
Step 4: Isocitrate <=> Glyoxylate. Reaction R00479. No gene is listed for this step.
Step 5: Acetyl-CoA + Glyoxylate => (S)-Malate. Reaction R00472 or R00473 then R10612. No gene is listed for this step.
Step 6: (S)-Malate <=> Oxaloacetate. (S)-Malate + NAD+ <=> Oxaloacetate + NADH + H+ (R00342, EC 1.1.1.37). Catalysed by malate dehydrogenase: mdh (TBR22_A30650), TBR22_A50300.

## Phenylalanine biosynthesis, chorismate => phenylpyruvate => phenylalanine (module M00024, partly present)
Step 1: Chorismate <=> Prephenate (R01715, EC 5.4.99.5). Catalysed by chorismate mutase: TBR22_A28330.
Step 2: Prephenate <=> Phenylpyruvate. Prephenate <=> Phenylpyruvate + H2O + CO2 (R01373, EC 4.2.1.51). Catalysed by prephenate dehydratase: pheA (TBR22_A22650).
Step 3: Phenylpyruvate <=> L-Phenylalanine. L-Phenylalanine + 2-Oxoglutarate <=> Phenylpyruvate + L-Glutamate (R00694, EC 2.6.1.1, 2.6.1.9). Catalysed by aspartate aminotransferase: aspC (TBR22_A28060); histidinol-phosphate aminotransferase: hisC_1, hisC_2.

## C10-C20 isoprenoid biosynthesis, bacteria (module M00364, partly present)
Step 1: Dimethylallyl diphosphate + Isopentenyl diphosphate <=> Geranyl diphosphate. Dimethylallyl diphosphate + Isopentenyl diphosphate <=> Diphosphate + Geranyl diphosphate (R01658, EC 2.5.1.1). Catalysed by geranylgeranyl diphosphate synthase, type II: TBR22_A19500.
Step 2: Geranyl diphosphate + Isopentenyl diphosphate <=> trans,trans-Farnesyl diphosphate. Geranyl diphosphate + Isopentenyl diphosphate <=> Diphosphate + trans,trans-Farnesyl diphosphate (R02003, EC 2.5.1.10). Catalysed by geranylgeranyl diphosphate synthase, type II: TBR22_A19500.
Step 3: trans,trans-Farnesyl diphosphate + Isopentenyl diphosphate <=> Geranylgeranyl diphosphate. trans,trans-Farnesyl diphosphate + Isopentenyl diphosphate <=> Diphosphate + Geranylgeranyl diphosphate (R02061, EC 2.5.1.29). Catalysed by geranylgeranyl diphosphate synthase, type II: TBR22_A19500.

## Further reactions
- 3-Oxo-OPC8-CoA <=> OPC6-CoA. OPC6-CoA + Acetyl-CoA <=> CoA + 3-Oxo-OPC8-CoA (R07891, EC 2.3.1.16). Catalysed by acetyl-CoA acyltransferase: TBR22_A49730.
- 3-Oxo-OPC6-CoA <=> OPC4-CoA. OPC4-CoA + Acetyl-CoA <=> CoA + 3-Oxo-OPC6-CoA (R07895, EC 2.3.1.16). Catalysed by acetyl-CoA acyltransferase: TBR22_A49730.
- 3-Oxo-OPC4-CoA <=> (+)-7-Isojasmonic acid CoA. (+)-7-Isojasmonic acid CoA + Acetyl-CoA <=> CoA + 3-Oxo-OPC4-CoA (R07899, EC 2.3.1.16). Catalysed by acetyl-CoA acyltransferase: TBR22_A49730.
- Geranylgeranyl diphosphate <=> Prephytoene diphosphate. 2 Geranylgeranyl diphosphate <=> Diphosphate + Prephytoene diphosphate (R02065, EC 2.5.1.32). Catalysed by 15-cis-phytoene synthase: TBR22_A50100.
- Prephytoene diphosphate <=> 15-cis-Phytoene. Prephytoene diphosphate <=> Diphosphate + 15-cis-Phytoene (R04218, EC 2.5.1.32). Catalysed by 15-cis-phytoene synthase: TBR22_A50100.
- Acetyl-CoA <=> Acetoacetyl-CoA. 2 Acetyl-CoA <=> CoA + Acetoacetyl-CoA (R00238, EC 2.3.1.16, 2.3.1.9). Catalysed by acetyl-CoA C-acetyltransferase: TBR22_A24760; acetyl-CoA acyltransferase: TBR22_A49730.
- (R)-5-Phosphomevalonate <=> trans-Anhydromevalonate 5-phosphate. (R)-5-Phosphomevalonate <=> trans-Anhydromevalonate 5-phosphate + H2O (R12894, EC 4.2.1.182). Catalysed by phosphomecalonate degydratase small subunit: TBR22_A12610.
- trans-Anhydromevalonate 5-phosphate <=> Isopentenyl phosphate. trans-Anhydromevalonate 5-phosphate <=> Isopentenyl phosphate + CO2 (R12895, EC 4.1.1.126). Catalysed by flavin prenyltransferase: ubiX (TBR22_A33570).
- (1R,6R)-6-Hydroxy-2-succinylcyclohexa-2,4-diene-1-carboxylate <=> 2-Succinylbenzoate. 2-Succinylbenzoate + H2O <=> (1R,6R)-6-Hydroxy-2-succinylcyclohexa-2,4-diene-1-carboxylate (R04031, EC 4.2.1.113). Catalysed by o-succinylbenzoate synthase: menC (TBR22_A12090).
- Demethylmenaquinol <=> Menaquinol. Demethylmenaquinol + S-Adenosyl-L-methionine <=> Menaquinol + S-Adenosyl-L-homocysteine (R09736, EC 2.1.1.163). Catalysed by demethylmenaquinone methyltransferase / 2-methoxy-6-polyprenyl-1,4-benzoquinol methylase: menG_1 (TBR22_A08080), menG_2 (TBR22_A33560).
- 4-Hydroxybenzoate + all-trans-Polyprenyl diphosphate <=> 4-Hydroxy-3-polyprenylbenzoate. all-trans-Polyprenyl diphosphate + 4-Hydroxybenzoate <=> 4-Hydroxy-3-polyprenylbenzoate + Diphosphate (R05000, EC 2.5.1.39). Catalysed by 4-hydroxybenzoate polyprenyltransferase: TBR22_A33580.
- 4-Hydroxy-3-polyprenylbenzoate <=> 2-Polyprenylphenol. 2-Polyprenylphenol + CO2 <=> 4-Hydroxy-3-polyprenylbenzoate (R04985, EC 4.1.1.98). Catalysed by flavin prenyltransferase: ubiX.
- 2-Methoxy-6-all-trans-polyprenyl-1,4-benzoquinol <=> 5-Methoxy-2-methyl-3-(all-trans-polyprenyl)benzene-1,4-diol. S-Adenosyl-L-methionine + 2-Methoxy-6-all-trans-polyprenyl-1,4-benzoquinol <=> S-Adenosyl-L-homocysteine + 5-Methoxy-2-methyl-3-(all-trans-polyprenyl)benzene-1,4-diol (R09737, EC 2.1.1.201). Catalysed by demethylmenaquinone methyltransferase / 2-methoxy-6-polyprenyl-1,4-benzoquinol methylase: menG_1, menG_2.
- D-Fructose 6-phosphate <=> D-Mannose 6-phosphate. D-Mannose 6-phosphate <=> D-Fructose 6-phosphate (R00772, EC 5.3.1.8). Catalysed by mannose-6-phosphate isomerase: TBR22_A35090.
- D-Mannose 6-phosphate <=> D-Mannose 1-phosphate (R01818, EC 5.4.2.8). Catalysed by phosphomannomutase: TBR22_A28600.
- D-Mannose 1-phosphate <=> GDP-mannose. GTP + D-Mannose 1-phosphate <=> Diphosphate + GDP-mannose (R00885, EC 2.7.7.13). Catalysed by mannose-1-phosphate guanylyltransferase: TBR22_A28590, TBR22_A37490.
- Isopenicillin N <=> Penicillin N (R04147, EC 5.1.1.17). Catalysed by isopenicillin-N epimerase: nifS (TBR22_A33070).
- Anthraniloyl-CoA <=> 2-Methylquinolin-4-ol. Anthraniloyl-CoA + 2 Malonyl-CoA <=> 2-Methylquinolin-4-ol + 3 CO2 + 3 CoA (R12049, EC 2.3.1.-). Catalysed by acyl carrier protein: TBR22_A06610, TBR22_A24100, acpP (TBR22_A33450), acpP-1 (TBR22_A45170).
- Indoleglycerol phosphate <=> Indole. Indoleglycerol phosphate <=> Indole + D-Glyceraldehyde 3-phosphate (R02340, EC 4.2.1.20). Catalysed by tryptophan synthase alpha chain: trpA; tryptophan synthase beta chain: trpB_2; tryptophan synthase beta chain: trpB_1.
- L-Methionine <=> S-Adenosyl-L-methionine. Orthophosphate + Diphosphate + S-Adenosyl-L-methionine <=> ATP + L-Methionine + H2O (R00177, EC 2.5.1.6). Catalysed by S-adenosylmethionine synthetase: metK_1 (TBR22_A12570), metK_2 (TBR22_A35140).
- L-Tryptophan <=> Tryptamine. L-Tryptophan <=> Tryptamine + CO2 (R00685, EC 4.1.1.105, 4.1.1.28). Catalysed by aromatic-L-amino-acid/L-tryptophan decarboxylase: TBR22_A50790.
- 2-Dehydropantoate <=> (R)-Pantoate. (R)-Pantoate + NADP+ <=> 2-Dehydropantoate + NADPH + H+ (R02472, EC 1.1.1.169). Catalysed by 2-dehydropantoate 2-reductase: TBR22_A50530.
- dTDP-3-oxo-4,6-dideoxy-D-glucose <=> dTDP-3-amino-3,4,6-trideoxy-D-glucose. dTDP-3-oxo-4,6-dideoxy-D-glucose + L-Glutamate <=> dTDP-3-amino-3,4,6-trideoxy-D-glucose + 2-Oxoglutarate (R06426, EC 2.6.1.106). Catalysed by dTDP-3-amino-3,4,6-trideoxy-alpha-D-glucose transaminase: TBR22_A49060.
- Fe-coproporphyrin III <=> Heme. Fe-coproporphyrin III + 2 Hydrogen peroxide <=> Heme + 2 CO2 + 4 H2O (R11522, EC 1.3.98.5). Catalysed by hydrogen peroxide-dependent heme synthase: ywfI (TBR22_A23660).
- L-Arogenate <=> L-Phenylalanine. L-Arogenate <=> L-Phenylalanine + H2O + CO2 (R00691, EC 4.2.1.51). Catalysed by prephenate dehydratase: pheA.
- O-Acetyl-L-serine + Hydrogen sulfide <=> L-Cysteine. O-Acetyl-L-serine + Hydrogen sulfide <=> L-Cysteine + Acetate (R00897, EC 2.5.1.47). Catalysed by cysteine synthase: TBR22_A30500.
- L-Histidine => Hercynine. L-Histidine + 3 S-Adenosyl-L-methionine + H+ <=> Hercynine + 3 S-Adenosyl-L-homocysteine (R01169, EC 2.1.1.44). Catalysed by L-histidine Nalpha-methyltransferase: TBR22_A34890.
- trans,trans-Farnesyl diphosphate <=> di-trans,poly-cis-Undecaprenyl diphosphate. trans,trans-Farnesyl diphosphate + 8 Isopentenyl diphosphate <=> di-trans,poly-cis-Undecaprenyl diphosphate + 8 Diphosphate (R06447, EC 2.5.1.31). Catalysed by undecaprenyl diphosphate synthase: TBR22_A07360.
- trans,trans-Farnesyl diphosphate <=> all-trans-Octaprenyl diphosphate. trans,trans-Farnesyl diphosphate + 5 Isopentenyl diphosphate <=> all-trans-Octaprenyl diphosphate + 5 Diphosphate (R09248, EC 2.5.1.90). Catalysed by octaprenyl-diphosphate synthase: TBR22_A25290.
- Acyl-carrier protein + Malonyl-CoA <=> Malonyl-[acyl-carrier protein]. Malonyl-CoA + Acyl-carrier protein <=> CoA + Malonyl-[acyl-carrier protein] (R01626, EC 2.3.1.39). Catalysed by [acyl-carrier-protein] S-malonyltransferase: fabD-2 (TBR22_A33470).
- Acetyl-CoA <=> Malonyl-CoA. ATP + Acetyl-CoA + HCO3- <=> ADP + Orthophosphate + Malonyl-CoA (R00742, EC 6.4.1.2). Catalysed by acetyl-CoA carboxylase, biotin carboxylase subunit: TBR22_A30780, TBR22_A44280; acetyl-CoA carboxylase carboxyl transferase subunit alpha: accA (TBR22_A26230); acetyl-CoA carboxylase carboxyl transferase subunit beta: accD (TBR22_A48250); acetyl-CoA carboxylase biotin carboxyl carrier protein: TBR22_A30790.
- Acetate <=> Acetyl-CoA. ATP + Acetate + CoA <=> AMP + Diphosphate + Acetyl-CoA (R00235, EC 6.2.1.1). Catalysed by acetyl-CoA synthetase: TBR22_A04910.
- Propanoyl-CoA + Acetyl-CoA <=> 2-Methylacetoacetyl-CoA. Propanoyl-CoA + Acetyl-CoA <=> CoA + 2-Methylacetoacetyl-CoA (R00927, EC 2.3.1.16). Catalysed by acetyl-CoA acyltransferase: TBR22_A49730.
- cis-beta-D-Glucosyl-2-hydroxycinnamate <=> cis-2-Hydroxycinnamate. cis-beta-D-Glucosyl-2-hydroxycinnamate + H2O <=> cis-2-Hydroxycinnamate + D-Glucose (R04998, EC 3.2.1.21). Catalysed by beta-glucosidase: TBR22_A10370, TBR22_A10630, celD (TBR22_A11100); beta-glucosidase: bgl (TBR22_A03750).
- Acetaldehyde <=> Acetate. Acetaldehyde + NADP+ + H2O <=> Acetate + NADPH + H+ (R00711, EC 1.2.1.-). Catalysed by aldehyde dehydrogenase: TBR22_A00130.
- Malonyl-CoA <=> Dodecanoyl-[acyl-carrier protein]. Malonyl-CoA + Acetyl-CoA <=> Dodecanoyl-[acyl-carrier protein] (R11671). Catalysed by 3-oxoacyl-[acyl-carrier protein] reductase: TBR22_A03910, fabG (TBR22_A24110), TBR22_A29810, TBR22_A32440, TBR22_A33460, TBR22_A45180; enoyl-[acyl-carrier protein] reductase I: TBR22_A07990; [acyl-carrier-protein] S-malonyltransferase: fabD-2.
- L-Aspartate <=> Oxaloacetate. L-Aspartate + 2-Oxoglutarate <=> Oxaloacetate + L-Glutamate (R00355, EC 2.6.1.1). Catalysed by aspartate aminotransferase: aspC.
- Pyruvate <=> Phosphoenolpyruvate. ATP + Pyruvate <=> ADP + Phosphoenolpyruvate (R00200, EC 2.7.1.40). Catalysed by pyruvate kinase: TBR22_A46860.
- Pyruvate <=> Acetyl-CoA. Pyruvate + CoA + NAD+ <=> Acetyl-CoA + CO2 + NADH + H+ (R00209, EC 1.2.1.104). Catalysed by pyruvate dehydrogenase E1 component: TBR22_A36230; dihydrolipoyl dehydrogenase: lpd, TBR22_A50360; pyruvate dehydrogenase E2 component (dihydrolipoyllysine-residue acetyltransferase): TBR22_A36220.
- Pyruvate <=> Acetyl-CoA. 2 Reduced ferredoxin + Acetyl-CoA + CO2 + 2 H+ <=> 2 Oxidized ferredoxin + Pyruvate + CoA (R01196, EC 1.2.7.1, 1.2.7.11). Catalysed by 2-oxoglutarate/2-oxoacid ferredoxin oxidoreductase subunit alpha: TBR22_A30570; 2-oxoglutarate/2-oxoacid ferredoxin oxidoreductase subunit beta: TBR22_A30560; pyruvate-ferredoxin/flavodoxin oxidoreductase: nifJ-1 (TBR22_A12260).
- Oxaloacetate <=> Phosphoenolpyruvate. GTP + Oxaloacetate <=> GDP + Phosphoenolpyruvate + CO2 (R00431, EC 4.1.1.32). Catalysed by phosphoenolpyruvate carboxykinase (GTP): pckG (TBR22_A16440).
- Oxaloacetate <=> Phosphoenolpyruvate. ITP + Oxaloacetate <=> IDP + Phosphoenolpyruvate + CO2 (R00726, EC 4.1.1.32). Catalysed by phosphoenolpyruvate carboxykinase (GTP): pckG.
- 4-Coumarate <=> 4-Hydroxystyrene. 4-Coumarate <=> 4-Hydroxystyrene + CO2 (R02952, EC 4.1.1.102). Catalysed by flavin prenyltransferase: ubiX.
- Sinapyl alcohol <=> Syringyl lignin (R03919, EC 1.11.1.21). Catalysed by catalase-peroxidase: katG (TBR22_A43120).
- 3,4-Dihydroxy-L-phenylalanine <=> Dopamine. 3,4-Dihydroxy-L-phenylalanine <=> Dopamine + CO2 (R02080, EC 4.1.1.28). Catalysed by aromatic-L-amino-acid/L-tryptophan decarboxylase: TBR22_A50790.
- Dopamine <=> 3,4-Dihydroxyphenylacetaldehyde. Dopamine + H2O + Oxygen <=> 3,4-Dihydroxyphenylacetaldehyde + Ammonia + Hydrogen peroxide (R04300, EC 1.4.3.21, 1.4.3.4). Catalysed by monoamine oxidase: TBR22_A50540; primary-amine oxidase: tynA (TBR22_A51260).
- L-Tyrosine <=> 3-(4-Hydroxyphenyl)pyruvate. L-Tyrosine + 2-Oxoglutarate <=> 3-(4-Hydroxyphenyl)pyruvate + L-Glutamate (R00734, EC 2.6.1.1, 2.6.1.9). Catalysed by aspartate aminotransferase: aspC; histidinol-phosphate aminotransferase: hisC_1, hisC_2.
- L-Tyrosine <=> Tyramine. L-Tyrosine <=> Tyramine + CO2 (R00736, EC 4.1.1.28). Catalysed by aromatic-L-amino-acid/L-tryptophan decarboxylase: TBR22_A50790.
- Coniferyl alcohol <=> Guaiacyl lignin (R02596, EC 1.11.1.21). Catalysed by catalase-peroxidase: katG.
- 4-Coumaryl alcohol <=> p-Hydroxyphenyl lignin (R04007, EC 1.11.1.21). Catalysed by catalase-peroxidase: katG.
- Dimethylallyl diphosphate <=> tRNA containing 6-isopentenyladenosine. Dimethylallyl diphosphate + tRNA adenine <=> Diphosphate + tRNA containing 6-isopentenyladenosine (R01122, EC 2.5.1.75). Catalysed by tRNA dimethylallyltransferase: miaA (TBR22_A33540).
- Dimethylallyl diphosphate <=> 1-Hydroxy-2-methyl-2-butenyl 4-diphosphate. Dimethylallyl diphosphate + 2 Oxidized ferredoxin + H2O <=> 1-Hydroxy-2-methyl-2-butenyl 4-diphosphate + 2 Reduced ferredoxin + 2 H+ (R08210, EC 1.17.7.4). Catalysed by 4-hydroxy-3-methylbut-2-en-1-yl diphosphate reductase: ispH.
- 3-[(1-Carboxyvinyl)oxy]benzoate <=> 6-Amino-6-deoxyfutalosine. S-Adenosyl-L-methionine + 3-[(1-Carboxyvinyl)oxy]benzoate + H2O <=> 6-Amino-6-deoxyfutalosine + L-Methionine + HCO3- (R10667, EC 2.5.1.120). Catalysed by aminodeoxyfutalosine synthase: mqnE (TBR22_A08510), TBR22_A33610.
- Dehypoxanthine futalosine <=> Cyclic dehypoxanthine futalosine. Dehypoxanthine futalosine + S-Adenosyl-L-methionine <=> Cyclic dehypoxanthine futalosine + 5'-Deoxyadenosine + L-Methionine (R08588, EC 1.21.98.1). Catalysed by cyclic dehypoxanthinyl futalosine synthase: TBR22_A33600.
- Cyclic dehypoxanthine futalosine <=> 1,4-Dihydroxy-6-naphthoate. Cyclic dehypoxanthine futalosine <=> 1,4-Dihydroxy-6-naphthoate + Glycerone (R08589, EC 4.1.99.29). Catalysed by 5,8-dihydroxy-2-naphthoate synthase: mqnD (TBR22_A49750).
- 6-Amino-6-deoxyfutalosine <=> Futalosine. 6-Amino-6-deoxyfutalosine + H2O <=> Futalosine + Ammonia (R10695, EC 3.5.4.40). Catalysed by aminodeoxyfutalosine deaminase: TBR22_A33590.
- L-Valine <=> 3-Methyl-2-oxobutanoic acid. L-Valine + Pyruvate <=> 3-Methyl-2-oxobutanoic acid + L-Alanine (R01215, EC 2.6.1.66). Catalysed by alanine-synthesizing transaminase: TBR22_A52530.
- 2-Oxoglutarate <=> Succinyl-CoA. 2 Reduced ferredoxin + Succinyl-CoA + CO2 + 2 H+ <=> 2 Oxidized ferredoxin + 2-Oxoglutarate + CoA (R01197, EC 1.2.7.11, 1.2.7.3). Catalysed by 2-oxoglutarate/2-oxoacid ferredoxin oxidoreductase subunit alpha: TBR22_A30570; 2-oxoglutarate/2-oxoacid ferredoxin oxidoreductase subunit beta: TBR22_A30560.
- 2-Oxoglutarate <=> Succinyl-CoA. 2-Oxoglutarate + CoA + NAD+ <=> Succinyl-CoA + CO2 + NADH + H+ (R08549, EC 1.2.1.105). Catalysed by 2-oxoglutarate dehydrogenase E1 component: TBR22_A26690; dihydrolipoyl dehydrogenase: lpd, TBR22_A50360; 2-oxoglutarate dehydrogenase E2 component (dihydrolipoamide succinyltransferase): odhB (TBR22_A26700), sucB (TBR22_A50350).
- L-Glutamate <=> 2-Oxoglutarate. 2 L-Glutamate + NADP+ <=> L-Glutamine + 2-Oxoglutarate + NADPH + H+ (R00114, EC 1.4.1.13). Catalysed by glutamate synthase (NADPH) small chain: TBR22_A26570.
- L-Glutamate <=> N-Acetyl-L-glutamate. Acetyl-CoA + L-Glutamate <=> CoA + N-Acetyl-L-glutamate (R00259, EC 2.3.1.1). Catalysed by amino-acid N-acetyltransferase: TBR22_A07910, TBR22_A21550; glutamate N-acetyltransferase / amino-acid N-acetyltransferase: argJ (TBR22_A07900).
- N-Acetyl-L-glutamate <=> N-Acetyl-L-glutamate 5-phosphate. ATP + N-Acetyl-L-glutamate <=> ADP + N-Acetyl-L-glutamate 5-phosphate (R02649, EC 2.7.2.8). Catalysed by acetylglutamate kinase: argB (TBR22_A07930).
- Links L-2,4-Diaminobutanoate and 1,3-Diaminopropane. L-2,4-Diaminobutanoate <=> 1,3-Diaminopropane + CO2 (R07650, EC 4.1.1.86). Catalysed by L-2,4-diaminobutyrate decarboxylase: TBR22_A32670.
- Uroporphyrinogen I <=> Coproporphyrinogen I. Uroporphyrinogen I <=> Coproporphyrinogen I + 4 CO2 (R04972, EC 4.1.1.37). Catalysed by uroporphyrinogen decarboxylase: hemE.
- Coproporphyrinogen III <=> Coproporphyrin III. Coproporphyrinogen III + 3 Oxygen <=> Coproporphyrin III + 3 Hydrogen peroxide (R04178, EC 1.3.3.15). Catalysed by protoporphyrinogen/coproporphyrinogen III oxidase: hemY_1, hemY_2.
- Protoporphyrin <=> Magnesium protoporphyrin. ATP + Protoporphyrin + Magnesium cation + H2O <=> ADP + Orthophosphate + Magnesium protoporphyrin + 2 H+ (R03877, EC 6.6.1.1). Catalysed by magnesium chelatase subunit I: TBR22_A36790.
- Heme <=> Heme O. Heme + H2O + trans,trans-Farnesyl diphosphate <=> Heme O + Diphosphate (R07411, EC 2.5.1.141). Catalysed by heme o synthase: ctaB (TBR22_A49600).
- Heme O <=> Heme A. Heme O + H2O + 2 Acceptor <=> Heme A + 2 Reduced acceptor (R07412, EC 1.17.99.9). Catalysed by heme a synthase: TBR22_A43980.
- Heme <=> Biliverdin-IX-delta. Heme + 3 Reduced acceptor + 3 Oxygen <=> Biliverdin-IX-delta + CO + Fe2+ + 3 Acceptor + 3 H2O (R11816, EC 1.14.99.58). Catalysed by heme oxygenase (biliverdin-IX-beta and delta-forming): TBR22_A06680.
- 3-Phospho-D-glycerate <=> 3-Phospho-D-glyceroyl phosphate. ATP + 3-Phospho-D-glycerate <=> ADP + 3-Phospho-D-glyceroyl phosphate (R01512, EC 2.7.2.3). Catalysed by phosphoglycerate kinase: pgk (TBR22_A39940).
- 3-Phospho-D-glycerate <=> 3-Phosphonooxypyruvate. 3-Phospho-D-glycerate + NAD+ <=> 3-Phosphonooxypyruvate + NADH + H+ (R01513, EC 1.1.1.95). Catalysed by D-3-phosphoglycerate dehydrogenase / 2-oxoglutarate reductase: serA (TBR22_A23060).
- L-Serine <=> Pyruvate. L-Serine <=> Pyruvate + Ammonia (R00220, EC 4.3.1.17, 4.3.1.19). Catalysed by L-serine dehydratase: TBR22_A21890, sdaA (TBR22_A24550); threonine dehydratase: ilvA1 (TBR22_A35120), TBR22_A48690, TBR22_A50260, ilvA (TBR22_A51950).
- O-Phospho-L-serine <=> 3-Phosphonooxypyruvate. O-Phospho-L-serine + 2-Oxoglutarate <=> 3-Phosphonooxypyruvate + L-Glutamate (R04173, EC 2.6.1.52). Catalysed by phosphoserine aminotransferase: serC (TBR22_A04680).
- L-Cystathionine <=> L-Cysteine. L-Cystathionine + H2O <=> L-Cysteine + Ammonia + 2-Oxobutanoate (R01001, EC 4.4.1.1). Catalysed by cystathionine gamma-lyase: TBR22_A29990.
- L-Homocysteine <=> L-Methionine. 5-Methyltetrahydrofolate + L-Homocysteine <=> Tetrahydrofolate + L-Methionine (R00946, EC 2.1.1.13). Catalysed by 5-methyltetrahydrofolate--homocysteine methyltransferase: metH (TBR22_A26850); methionine synthase / methylenetetrahydrofolate reductase (NADH): metF-2 (TBR22_A21070).
- 2-(2'-Methylthio)ethylmalic acid <=> 3-(2'-Methylthio)ethylmalic acid (R08620, EC 4.2.1.170). Catalysed by 3-isopropylmalate/(R)-2-methylmalate dehydratase large subunit: leuC.
- 2-Oxo-5-methylthiopentanoic acid <=> Homomethionine. 2-Oxo-5-methylthiopentanoic acid + L-Amino acid <=> Homomethionine + 2-Oxo acid (R08622, EC 2.6.1.-). Catalysed by branched-chain amino acid aminotransferase: ilvE, ilvK.
- L-Homocysteine <=> L-Methionine. 5-Methyltetrahydropteroyltri-L-glutamate + L-Homocysteine <=> Tetrahydropteroyltri-L-glutamate + L-Methionine (R04405, EC 2.1.1.14). Catalysed by 5-methyltetrahydropteroyltriglutamate--homocysteine methyltransferase: TBR22_A01970.
- L-Homocysteine <=> L-Methionine. S-Methyl-L-methionine + L-Homocysteine <=> 2 L-Methionine (R11063, EC 2.1.1.10). Catalysed by homocysteine S-methyltransferase: mmuM (TBR22_A08860).
- D-Glycerate <=> 2-Phospho-D-glycerate. D-Glycerate + ATP <=> 2-Phospho-D-glycerate + ADP (R08572, EC 2.7.1.165). Catalysed by glycerate 2-kinase: TBR22_A31540.
- 2-Phospho-D-glycerate <=> Phosphoenolpyruvate. 2-Phospho-D-glycerate <=> Phosphoenolpyruvate + H2O (R00658, EC 4.2.1.11). Catalysed by enolase 1/2/3: eno (TBR22_A05030).
- 2-Phospho-D-glycerate <=> 3-Phospho-D-glycerate (R01518, EC 5.4.2.12). Catalysed by 2,3-bisphosphoglycerate-independent phosphoglycerate mutase: TBR22_A05020.
- Ammonia <=> L-Glutamine. L-Glutamine + H2O <=> L-Glutamate + Ammonia (R00256, EC 3.5.1.2, 6.3.5.5). Catalysed by glutaminase: glsA_1 (TBR22_A01010), glsA_2 (TBR22_A03690); carbamoyl-phosphate synthase large subunit: TBR22_A27230, TBR22_A32990; carbamoyl-phosphate synthase small subunit: carA; phosphoribosylformylglycinamidine synthase subunit PurQ / glutaminase: purQ (TBR22_A05260).
- L-Proline <=> (S)-1-Pyrroline-5-carboxylate. L-Proline + NAD+ <=> (S)-1-Pyrroline-5-carboxylate + NADH + H+ (R01248, EC 1.5.1.2). Catalysed by pyrroline-5-carboxylate reductase: proC (TBR22_A36170).
- L-Proline <=> (S)-1-Pyrroline-5-carboxylate. L-Proline + NADP+ <=> (S)-1-Pyrroline-5-carboxylate + NADPH + H+ (R01251, EC 1.5.1.2). Catalysed by pyrroline-5-carboxylate reductase: proC.
- L-Proline <=> (S)-1-Pyrroline-5-carboxylate. L-Proline + Quinone <=> (S)-1-Pyrroline-5-carboxylate + Hydroquinone (R01253, EC 1.5.5.2). Catalysed by proline dehydrogenase: TBR22_A32450, TBR22_A45360.
- ATP + Glycerol <=> ADP + sn-Glycerol 3-phosphate (R00847, EC 2.7.1.30). Catalysed by glycerol kinase: glpK2 (TBR22_A36640).
- Links 1-Acylglycerol and Glycerol. 1-Acylglycerol + H2O <=> Glycerol + Fatty acid (R01351, EC 3.1.1.23). Catalysed by acylglycerol lipase: TBR22_A09010.
- CDP-diacylglycerol <=> Phosphatidylserine. CDP-diacylglycerol + L-Serine <=> CMP + Phosphatidylserine (R01800, EC 2.7.8.8). Catalysed by CDP-diacylglycerol---serine O-phosphatidyltransferase: pssA_1 (TBR22_A14460), pssA_2 (TBR22_A26300).
- Phosphatidylserine <=> Phosphatidylethanolamine. Phosphatidylserine <=> Phosphatidylethanolamine + CO2 (R02055, EC 4.1.1.65). Catalysed by phosphatidylserine decarboxylase: psd (TBR22_A26310).
- Phosphatidate <=> CDP-diacylglycerol. CTP + Phosphatidate <=> Diphosphate + CDP-diacylglycerol (R01799, EC 2.7.7.41). Catalysed by phosphatidate cytidylyltransferase: TBR22_A07370.
- CDP-diacylglycerol <=> Phosphatidylcholine. CDP-diacylglycerol + Choline <=> CMP + Phosphatidylcholine (R05794, EC 2.7.8.24). Catalysed by phosphatidylcholine synthase: TBR22_A45590.
- Phosphatidate <=> 1-Acyl-sn-glycerol 3-phosphate. Phosphatidate + CoA <=> 1-Acyl-sn-glycerol 3-phosphate + Acyl-CoA (R02241, EC 2.3.1.51). Catalysed by 1-acyl-sn-glycerol-3-phosphate acyltransferase: TBR22_A38640.
